Organism: Escherichia coli
Category: Metabolic

## Description
Phospholipids are membrane components in E. coli. The major phospholipids of E. coli are phosphatidylethanolamine, phosphatidylglycerol and cardiolipin. All phospholipids contain sn-glycerol-3-phosphate esterified with fatty acids at the sn-1 and sn-2 positions. The reaction starts from a glycerone phosphate (dihydroxyacetone phosphate) produced in glycolysis. The glycerone phosphate is transformed to a sn-glycerol 3-phosphate (glycerol 3 phosphate) by NADPH driven glycerol-3-phosphate dehydrogenase. Sn-glycerol 3-phosphate is transformed to a 1-acyl-sn-glycerol 3-phosphate(1-oleyl-2-lyso-phosphatidate , 1-palmitoylglycerol 3-phosphate , 1-stearoyl-sn-glycerol 3-phosphate). This can be achieve by a sn-glycerol-3-phosphate 1-0-acyltransferase that interacts either with a long-chain acyl-CoA or with an acyl-[acp]. The 1-acyl-sn-glycerol 3-phosphate is transformed into a 1,2-diacyl-sn-glycerol 3-phosphate through a 1-acylglycerol-3-phosphate O-acyltransferase. This compound is then converted into a CPD-diacylglycerol through a CTP (phosphatidate cytididyltransferase. CPD-diacylglycerol can be transformed either to a L-1-phosphatidylserine or a L-1-phosphatidylglycerol-phosphate through a phosphatidylserine synthase or a phosphatidylglycerophosphate synthase respectively. The L-1-phosphatidylserine transforms into L-1-phosphatidylethanolamine through a phosphatidylserine decarboxylase, o the other hand L-1-phosphatidylglycerol-phosphate gets transformed into a L-1-phosphatidyl-glycerol through a phosphatidylglycerophosphatase. These 2 products combines produce a cardiolipin and a ethanolamine. The L-1 phosphatidyl-glycerol can also interact with cardiolipin synthase resulting in a glycerol and a cardiolipin.

## Reactions among these elements
1. Dihydroxyacetone phosphate + Hydrogen Ion + NADPH => NADP + Glycerol 3-phosphate; enzyme: glycerol-3-phosphate dehydrogenase (aerobic) (gpsA)

## Proteins
Glycerol-3-phosphate dehydrogenase [NAD(P)+] (gpsA, P0A6S7); Glycerol-3-phosphate acyltransferase (plsB, P0A7A7)

## Metabolites
Coenzyme A; Dihydroxyacetone phosphate; Glycerol 3-phosphate; Hydrogen Ion; LysoPA(14:0/0:0); NADP; NADPH

## References
PMID 26443744

Pathway: Phospholipid Biosynthesis CL(14:0/18:1(11Z)/18:1(9Z)/22:0) (PW758533)